# Nucleotide metabolism - Brachyspira pilosicoli B2904
KEGG pathway bpj01232
Organism: Brachyspira pilosicoli B2904 (Prokaryotes > Bacteria > Spirochaetota > Brachyspira)
The steps and any description are KEGG's general ones. This genome's genes are matched to them by orthology.
Class: Pathway map

[Guanine ribonucleotide biosynthesis, IMP => GDP,GTP (module M00050, partly present)]
1. IMP => Xanthosine 5'-phosphate. IMP + NAD+ + H2O <=> Xanthosine 5'-phosphate + NADH + H+ (R01130, EC 1.1.1.205). Catalysed by IMP dehydrogenase: guaB (B2904_orf986).
2. Xanthosine 5'-phosphate => GMP. ATP + Xanthosine 5'-phosphate + Ammonia <=> AMP + Diphosphate + GMP (R01230, EC 6.3.5.2). Catalysed by GMP synthase (glutamine-hydrolysing): B2904_orf1151. Alternatively: ATP + Xanthosine 5'-phosphate + L-Glutamine + H2O <=> AMP + Diphosphate + GMP + L-Glutamate (R01231, EC 6.3.5.2). Catalysed by GMP synthase (glutamine-hydrolysing): B2904_orf1151.
3. GMP <=> GDP. ATP + GMP <=> ADP + GDP (R00332, EC 2.7.4.8). Catalysed by guanylate kinase: B2904_orf1210.
4. GDP <=> GTP. Reaction R00330. No gene is listed for this step.

[Deoxyribonucleotide biosynthesis, ADP/GDP/CDP/UDP => dATP/dGTP/dCTP/dUTP (module M00053, partly present)]
1. ADP => dADP. dADP + Thioredoxin disulfide + H2O <=> Thioredoxin + ADP (R02017, EC 1.17.4.1). Catalysed by ribonucleoside-diphosphate reductase alpha chain: nrdA (B2904_orf872); ribonucleoside-diphosphate reductase beta chain: B2904_orf874.
2. dADP <=> dATP. Reaction R01137. No gene is listed for this step.
3. New starting compound: GDP => dGDP. dGDP + Thioredoxin disulfide + H2O <=> GDP + Thioredoxin (R02019, EC 1.17.4.1). Catalysed by ribonucleoside-diphosphate reductase alpha chain: nrdA; ribonucleoside-diphosphate reductase beta chain: B2904_orf874.
4. dGDP <=> dGTP. Reaction R01857. No gene is listed for this step.
5. New starting compound: CDP => dCDP. dCDP + Thioredoxin disulfide + H2O <=> Thioredoxin + CDP (R02024, EC 1.17.4.1). Catalysed by ribonucleoside-diphosphate reductase alpha chain: nrdA; ribonucleoside-diphosphate reductase beta chain: B2904_orf874.
6. dCDP <=> dCTP. Reaction R02326. No gene is listed for this step.
7. New starting compound: UDP <=> dUDP. dUDP + Thioredoxin disulfide + H2O <=> Thioredoxin + UDP (R02018, EC 1.17.4.1). Catalysed by ribonucleoside-diphosphate reductase alpha chain: nrdA; ribonucleoside-diphosphate reductase beta chain: B2904_orf874.
8. dUDP <=> dUTP. Reaction R02331. No gene is listed for this step.

[Pyrimidine deoxyribonucleotide biosynthesis, UDP => dTTP (module M00938, partly present)]
1. UDP <=> dUDP. Reaction R02018 (nrdA, B2904_orf874), as in step 7 of module M00053.
2. dUDP <=> dUTP. Reaction R02331. No gene is listed for this step.
3. dUTP => dUMP. dUTP + H2O <=> dUMP + Diphosphate (R02100, EC 3.6.1.23). Catalysed by dUTP diphosphatase: B2904_orf1366.
4. dUMP => dTMP. dUMP + 5,10-Methylenetetrahydrofolate <=> Dihydrofolate + dTMP (R02101, EC 2.1.1.45). Catalysed by thymidylate synthase: B2904_orf1122.
5. dTMP => dTDP. ATP + dTMP <=> ADP + dTDP (R02094, EC 2.7.4.9). Catalysed by dTMP kinase: B2904_orf1887.
6. dTDP <=> dTTP. Reaction R02093. No gene is listed for this step.

[Adenine ribonucleotide degradation, AMP => Urate (module M00958, partly present)]
1. AMP => IMP. Reaction R00181. No gene is listed for this step.
2. IMP => Inosine. IMP + H2O <=> Inosine + Orthophosphate (R01126, EC 3.1.3.5). Catalysed by 5'-nucleotidase: B2904_orf1128; 5'-nucleotidase / UDP-sugar diphosphatase: B2904_orf807.
3. From the substrate of step 1: AMP => Adenosine. AMP + H2O <=> Adenosine + Orthophosphate (R00183, EC 3.1.3.5). Catalysed by 5'-nucleotidase: B2904_orf1128; 5'-nucleotidase / UDP-sugar diphosphatase: B2904_orf807.
4. Adenosine => Inosine. Adenosine + H2O <=> Inosine + Ammonia (R01560, EC 3.5.4.4). Catalysed by purine-nucleoside/S-methyl-5'-thioadenosine phosphorylase / adenosine deaminase: B2904_orf1479.
5. Inosine <=> Hypoxanthine. Inosine + Orthophosphate <=> Hypoxanthine + alpha-D-Ribose 1-phosphate (R01863, EC 2.4.2.1). Catalysed by purine-nucleoside phosphorylase: deoD (B2904_orf1129); purine-nucleoside/S-methyl-5'-thioadenosine phosphorylase / adenosine deaminase: B2904_orf1479.
6. Hypoxanthine => Xanthine. Reaction R01768 or R01769. No gene is listed for this step.
7. Xanthine => Urate. Reaction R02103 or R02107. No gene is listed for this step.

[Adenine ribonucleotide biosynthesis, IMP => ADP,ATP (module M00049, partly present)]
1. IMP => N6-(1,2-Dicarboxyethyl)-AMP. GTP + IMP + L-Aspartate <=> GDP + Orthophosphate + N6-(1,2-Dicarboxyethyl)-AMP (R01135, EC 6.3.4.4). Catalysed by adenylosuccinate synthase: B2904_orf391.
2. N6-(1,2-Dicarboxyethyl)-AMP => AMP. N6-(1,2-Dicarboxyethyl)-AMP <=> Fumarate + AMP (R01083, EC 4.3.2.2). Catalysed by adenylosuccinate lyase: purB (B2904_orf100).
3. AMP <=> ADP. ATP + AMP <=> 2 ADP (R00127, EC 2.7.4.3). Catalysed by adenylate kinase: B2904_orf1245.
4. ADP <=> ATP. Reaction R00331. No gene is listed for this step.

[Pyrimidine ribonucleotide biosynthesis, UMP => UDP/UTP,CDP/CTP (module M00052, partly present)]
1. UMP <=> UDP. ATP + UMP <=> ADP + UDP (R00158, EC 2.7.4.22). Catalysed by uridylate kinase: B2904_orf793.
2. UDP <=> UTP. Reaction R00156. No gene is listed for this step.
3. UTP => CTP. ATP + UTP + Ammonia <=> ADP + Orthophosphate + CTP (R00571, EC 6.3.4.2). Catalysed by CTP synthase: B2904_orf1851. Alternatively: ATP + UTP + L-Glutamine + H2O <=> ADP + Orthophosphate + CTP + L-Glutamate (R00573, EC 6.3.4.2). Catalysed by CTP synthase: B2904_orf1851.
4. CTP <=> CDP. Reaction R00570. No gene is listed for this step.

[Guanine ribonucleotide degradation, GMP => Urate (module M00959, partly present)]
1. GMP => Guanosine. GMP + H2O <=> Guanosine + Orthophosphate (R01227, EC 3.1.3.5). Catalysed by 5'-nucleotidase: B2904_orf1128; 5'-nucleotidase / UDP-sugar diphosphatase: B2904_orf807.
2. Guanosine <=> Guanine. Guanosine + Orthophosphate <=> Guanine + alpha-D-Ribose 1-phosphate (R02147, EC 2.4.2.1). Catalysed by purine-nucleoside phosphorylase: deoD; purine-nucleoside/S-methyl-5'-thioadenosine phosphorylase / adenosine deaminase: B2904_orf1479.
3. Guanine => Xanthine. Reaction R01676. No gene is listed for this step.
4. Xanthine => Urate. Reaction R02103 or R02107. No gene is listed for this step.

[Further reactions]
* Adenine <=> AMP. AMP + Diphosphate <=> Adenine + 5-Phospho-alpha-D-ribose 1-diphosphate (R00190, EC 2.4.2.7). Catalysed by adenine phosphoribosyltransferase: apt (B2904_orf2203).
* Adenine => Hypoxanthine. Adenine + H2O <=> Hypoxanthine + Ammonia (R01244, EC 3.5.4.2). Catalysed by adenine deaminase: adeC (B2904_orf583).
* Hypoxanthine => IMP. IMP + Diphosphate <=> Hypoxanthine + 5-Phospho-alpha-D-ribose 1-diphosphate (R01132, EC 2.4.2.8). Catalysed by hypoxanthine phosphoribosyltransferase: hpt (B2904_orf304).
* dGTP => Deoxyguanosine. dGTP + H2O <=> Deoxyguanosine + Triphosphate (R01856, EC 3.1.5.1). Catalysed by dGTPase: dgt (B2904_orf2062).
* dGMP => Deoxyguanosine. dGMP + H2O <=> Deoxyguanosine + Orthophosphate (R01968, EC 3.1.3.5). Catalysed by 5'-nucleotidase: B2904_orf1128; 5'-nucleotidase / UDP-sugar diphosphatase: B2904_orf807.
* Deoxyguanosine <=> Guanine. Deoxyguanosine + Orthophosphate <=> Guanine + 2-Deoxy-D-ribose 1-phosphate (R01969, EC 2.4.2.1). Catalysed by purine-nucleoside phosphorylase: deoD.
* Guanine => GMP. GMP + Diphosphate <=> Guanine + 5-Phospho-alpha-D-ribose 1-diphosphate (R01229, EC 2.4.2.8). Catalysed by hypoxanthine phosphoribosyltransferase: hpt.
* dGMP <=> dGDP. ATP + dGMP <=> ADP + dGDP (R02090, EC 2.7.4.8). Catalysed by guanylate kinase: B2904_orf1210.
* Uracil => UMP. UMP + Diphosphate <=> Uracil + 5-Phospho-alpha-D-ribose 1-diphosphate (R00966, EC 2.4.2.9). Catalysed by pyrimidine operon attenuation protein / uracil phosphoribosyltransferase: B2904_orf2326.
* UMP => Uridine. UMP + H2O <=> Uridine + Orthophosphate (R00963, EC 3.1.3.5). Catalysed by 5'-nucleotidase: B2904_orf1128; 5'-nucleotidase / UDP-sugar diphosphatase: B2904_orf807.
* Uridine => Uracil. Uridine + H2O <=> Uracil + D-Ribose (R01080, EC 3.2.2.8). Catalysed by ribosylpyrimidine nucleosidase: B2904_orf2394.
* Uridine <=> Uracil. Uridine + Orthophosphate <=> Uracil + alpha-D-Ribose 1-phosphate (R01876, EC 2.4.2.3). Catalysed by uridine phosphorylase: udp (B2904_orf617), B2904_orf618.
* CMP => Cytidine. CMP + H2O <=> Cytidine + Orthophosphate (R00511, EC 3.1.3.5). Catalysed by 5'-nucleotidase: B2904_orf1128; 5'-nucleotidase / UDP-sugar diphosphatase: B2904_orf807.
* CMP <=> CDP. ATP + CMP <=> ADP + CDP (R00512, EC 2.7.4.25). Catalysed by CMP/dCMP kinase: cmk (B2904_orf1160).
* Cytidine => Cytosine. Cytidine + H2O <=> Cytosine + D-Ribose (R02137, EC 3.2.2.8). Catalysed by ribosylpyrimidine nucleosidase: B2904_orf2394.
* dUMP => dUDP. ATP + dUMP <=> ADP + dUDP (R02098, EC 2.7.4.9). Catalysed by dTMP kinase: B2904_orf1887.
* dUMP => Deoxyuridine. dUMP + H2O <=> Deoxyuridine + Orthophosphate (R02102, EC 3.1.3.5). Catalysed by 5'-nucleotidase: B2904_orf1128; 5'-nucleotidase / UDP-sugar diphosphatase: B2904_orf807.
* Deoxyuridine => dUMP. ATP + Deoxyuridine <=> ADP + dUMP (R02099, EC 2.7.1.21). Catalysed by thymidine kinase: B2904_orf2381.
* dCMP => Deoxycytidine. dCMP + H2O <=> Deoxycytidine + Orthophosphate (R01664, EC 3.1.3.5). Catalysed by 5'-nucleotidase: B2904_orf1128; 5'-nucleotidase / UDP-sugar diphosphatase: B2904_orf807.
* dCMP <=> dCDP. ATP + dCMP <=> ADP + dCDP (R01665, EC 2.7.4.25). Catalysed by CMP/dCMP kinase: cmk.
* dCTP => dUTP. dCTP + H2O <=> dUTP + Ammonia (R02325, EC 3.5.4.13). Catalysed by dCTP deaminase: B2904_orf1843.
* dTMP => Thymidine. dTMP + H2O <=> Thymidine + Orthophosphate (R01569, EC 3.1.3.5). Catalysed by 5'-nucleotidase: B2904_orf1128; 5'-nucleotidase / UDP-sugar diphosphatase: B2904_orf807.
* Thymidine => dTMP. ATP + Thymidine <=> ADP + dTMP (R01567, EC 2.7.1.21). Catalysed by thymidine kinase: B2904_orf2381.
* dTTP => dTMP. dTTP + H2O <=> dTMP + Diphosphate (R11323, EC 3.6.1.9). Catalysed by nucleoside triphosphate diphosphatase: B2904_orf914.
* Adenosine <=> Adenine. Adenosine + Orthophosphate <=> Adenine + alpha-D-Ribose 1-phosphate (R01561, EC 2.4.2.1). Catalysed by purine-nucleoside phosphorylase: deoD; purine-nucleoside/S-methyl-5'-thioadenosine phosphorylase / adenosine deaminase: B2904_orf1479.
* Xanthine => Xanthosine 5'-phosphate. Xanthosine 5'-phosphate + Diphosphate <=> Xanthine + 5-Phospho-alpha-D-ribose 1-diphosphate (R02142, EC 2.4.2.8). Catalysed by hypoxanthine phosphoribosyltransferase: hpt.
* Xanthosine 5'-phosphate => Xanthosine. Xanthosine 5'-phosphate + H2O <=> Xanthosine + Orthophosphate (R02719, EC 3.1.3.5). Catalysed by 5'-nucleotidase: B2904_orf1128; 5'-nucleotidase / UDP-sugar diphosphatase: B2904_orf807.
* Xanthosine <=> Xanthine. Xanthosine + Orthophosphate <=> Xanthine + alpha-D-Ribose 1-phosphate (R02297, EC 2.4.2.1). Catalysed by purine-nucleoside phosphorylase: deoD.
* ATP => AMP. ATP + H2O <=> AMP + Diphosphate (R00087, EC 3.6.1.9). Catalysed by nucleoside triphosphate diphosphatase: B2904_orf914.
* GTP => GMP. GTP + H2O <=> GMP + Diphosphate (R00426, EC 3.6.1.9). Catalysed by nucleoside triphosphate diphosphatase: B2904_orf914.
* UTP => UMP. UTP + H2O <=> UMP + Diphosphate (R00662, EC 3.6.1.9). Catalysed by nucleoside triphosphate diphosphatase: B2904_orf914.
* CTP => CMP. CTP + H2O <=> CMP + Diphosphate (R00515, EC 3.6.1.9). Catalysed by nucleoside triphosphate diphosphatase: B2904_orf914.
* XTP => Xanthosine 5'-phosphate. XTP + H2O <=> Xanthosine 5'-phosphate + Diphosphate (R02720, EC 3.6.1.66). Catalysed by XTP/dITP diphosphohydrolase: B2904_orf1269.
* dITP => 2'-Deoxyinosine 5'-phosphate. dITP + H2O <=> 2'-Deoxyinosine 5'-phosphate + Diphosphate (R03531, EC 3.6.1.66). Catalysed by XTP/dITP diphosphohydrolase: B2904_orf1269.
* 2'-Deoxyinosine 5'-phosphate => Deoxyinosine. 2'-Deoxyinosine 5'-phosphate + H2O <=> Deoxyinosine + Orthophosphate (R12958, EC 3.1.3.5). Catalysed by 5'-nucleotidase: B2904_orf1128; 5'-nucleotidase / UDP-sugar diphosphatase: B2904_orf807.
* Deoxyinosine <=> Hypoxanthine. Deoxyinosine + Orthophosphate <=> Hypoxanthine + 2-Deoxy-D-ribose 1-phosphate (R02748, EC 2.4.2.1). Catalysed by purine-nucleoside phosphorylase: deoD.
* dAMP <=> dADP. ATP + dAMP <=> ADP + dADP (R01547, EC 2.7.4.3). Catalysed by adenylate kinase: B2904_orf1245.
* dAMP => Deoxyadenosine. dAMP + H2O <=> Deoxyadenosine + Orthophosphate (R02088, EC 3.1.3.5). Catalysed by 5'-nucleotidase: B2904_orf1128; 5'-nucleotidase / UDP-sugar diphosphatase: B2904_orf807.
* Deoxyadenosine <=> Adenine. Deoxyadenosine + Orthophosphate <=> Adenine + 2-Deoxy-D-ribose 1-phosphate (R02557, EC 2.4.2.1). Catalysed by purine-nucleoside phosphorylase: deoD.
